# De Novo Triacylglycerol Biosynthesis TG(i-21:0/i-18:0/8:0) (SMP0041416, PW042320)

Organism: Homo sapiens
Category: Metabolite Pathway / Metabolic

## Summary
A triglyceride (TG, triacylglycerol, TAG, or triacylglyceride) is an ester derived from glycerol and three fatty acids. Triglycerides are the main constituents of body fat in humans and other animals, as well as vegetable fat. They are also present in the blood to enable the bidirectional transference of adipose fat and blood glucose from the liver, and are a major component of human skin oils. (Wikipedia) De novo biosynthesis of triglycerides is also known as the phosphatidic acid pathway, and it is mainly associated with the liver and adipose tissue. All membrane-localized enzymes are coloured dark green in the image. First, dihydroxyacetone phosphate (or glycerone phosphate) from glycolysis is used by the cytosolic enzyme glycerol-3-phosphate dehydrogenase [NAD(+)] to synthesize sn-glycerol 3-phosphate. Second, the mitochondrial outer membrane enzyme glycerol-3-phosphate acyltransferase esterifies an acyl-group to the sn-1 position of sn-glycerol 3-phosphate to form 1-acyl-sn-glycerol 3-phosphate (lysophosphatidic acid or LPA). The next three steps are localized to the endoplasmic reticulum membrane. The enzyme 1-acyl-sn-glycerol-3-phosphate acyltransferase converts LPA into phosphatidic acid (1,2-diacyl-sn-glycerol 3-phosphate) by esterifying an acyl-group to the sn-2 position of the glycerol backbone. Next, magnesium-dependent phosphatidate phosphatase catalyzes the conversion of phosphatidic acid into diacylglycerol. Last, the enzyme diacylglycerol O-acyltransferase synthesizes triacylglycerol from diacylglycerol and a fatty acyl-CoA.

## Proteins
Glycerol-3-phosphate acyltransferase 1, mitochondrial (GPAM, Q9HCL2); Glycerol-3-phosphate dehydrogenase [NAD(+)], cytoplasmic (GPD1, P21695); 1-acyl-sn-glycerol-3-phosphate acyltransferase alpha (AGPAT1, Q99943); Diacylglycerol O-acyltransferase 1 (DGAT1, O75907); Phosphatidate phosphatase LPIN1 (LPIN1, Q14693)

## Metabolites
Coenzyme A; DG(i-21:0/i-18:0/0:0); Dihydroxyacetone phosphate; Glycerol 3-phosphate; Hydrogen Ion; Isoheneicosanoyl-CoA; Isooctadecanoyl-CoA; LPA(i-21:0/0:0); NAD; NADH; Octanoyl-CoA; PA(i-21:0/i-18:0); Phosphate; TG(i-21:0/i-18:0/8:0); Water

## Steps
1. NADH + Dihydroxyacetone phosphate + Hydrogen Ion => NAD + Glycerol 3-phosphate; catalyst: Glycerol-3-phosphate dehydrogenase [NAD(+)], cytoplasmic (GPD1)
2. Isoheneicosanoyl-CoA + Glycerol 3-phosphate => Coenzyme A + LPA(i-21:0/0:0); catalyst: Glycerol-3-phosphate acyltransferase 1, mitochondrial (GPAM)
3. Isooctadecanoyl-CoA + LPA(i-21:0/0:0) => Coenzyme A + PA(i-21:0/i-18:0); catalyst: 1-acyl-sn-glycerol-3-phosphate acyltransferase alpha (AGPAT1)
4. Water + PA(i-21:0/i-18:0) => DG(i-21:0/i-18:0/0:0) + Phosphate; catalyst: Phosphatidate phosphatase LPIN1 (LPIN1)
5. DG(i-21:0/i-18:0/0:0) + Octanoyl-CoA => Coenzyme A + TG(i-21:0/i-18:0/8:0); catalyst: Diacylglycerol O-acyltransferase 1 (DGAT1)

## Linked pathways
Glycolysis via Dihydroxyacetone phosphate

## References
PMID 18238778, PMID 21873652, PMID 16214399, PMID 8944226, PMID 24549054, PMID 7772607, PMID 14702039, PMID 17974005